Transport, Inner Membrane in an organism or community that the file does not name (part 1 of 2)
Subsystem of CP026386 (sDiegoMart/coralme), a genome-scale metabolic model of an organism or community that the file does not name. It holds 166 reactions and 160 genes.
The model file names no subsystems; reactions are grouped by the subsystem or pathway that their identifiers have in BiGG, VMH, KEGG or MetaCyc, so a group may be only a fragment of its pathway.

1. 2-Acyl-sn-glycero-3-phosphoethanolamine (n-C14:0) transporter via facilitated diffusion (periplasm)
   2-Acyl-sn-glycero-3-phosphoethanolamine (n-C14:0) [periplasm] => 2-Acyl-sn-glycero-3-phosphoethanolamine (n-C14:0) [cytosol]
   Genes: G_PA14_21750

2. 2-Acyl-sn-glycero-3-phosphoethanolamine (n-C14:1) transporter via facilitated diffusion (periplasm)
   2-Acyl-sn-glycero-3-phosphoethanolamine (n-C14:1) [periplasm] => 2-Acyl-sn-glycero-3-phosphoethanolamine (n-C14:1) [cytosol]
   Genes: G_PA14_21750

3. 2-Acyl-sn-glycero-3-phosphoglycerol (n-C14:0) transporter via facilitated diffusion (periplasm)
   2-Acyl-sn-glycero-3-phosphoglycerol (n-C14:0) [periplasm] => 2-Acyl-sn-glycero-3-phosphoglycerol (n-C14:0) [cytosol]
   Genes: G_PA14_21750

4. 2-Acyl-sn-glycero-3-phosphoglycerol (n-C14:1) transporter via facilitated diffusion (periplasm)
   2-Acyl-sn-glycero-3-phosphoglycerol (n-C14:1) [periplasm] => 2-Acyl-sn-glycero-3-phosphoglycerol (n-C14:1) [cytosol]
   Genes: G_PA14_21750

5. 2 ketogluconate transporter
   H+ [periplasm] + 2-Dehydro-D-gluconate [periplasm] => H+ [cytosol] + 2-Dehydro-D-gluconate [cytosol]
   Genes: G_PA14_35330

6. 3,4DHBZ1t LPAREN pp RPAREN
   H+ [periplasm] + 3,4-Dihydroxybenzoate [periplasm] <=> H+ [cytosol] + 3,4-Dihydroxybenzoate [cytosol]
   Genes: G_PA14_02900

7. H+/Isovalerate symport (periplasm)
   H+ [periplasm] + 3-Methylbutanoic acid [periplasm] => H+ [cytosol] + 3-Methylbutanoic acid [cytosol]

8. 3OXOADPt LPAREN pp RPAREN
   H+ [periplasm] + 3-Oxoadipate [periplasm] <=> H+ [cytosol] + 3-Oxoadipate [cytosol]
   Genes: G_PA14_02810

9. 4-aminobutyrate transport in via proton symport (periplasm)
   H+ [periplasm] + 4-Aminobutanoate [periplasm] => H+ [cytosol] + 4-Aminobutanoate [cytosol]
   Genes: G_PA14_01580

10. N-Acetyl-D-glucosamine transport via PEP:Pyr PTS  (periplasm), EC 2.7.3.9
   Phosphoenolpyruvate [cytosol] + N-Acetyl-D-glucosamine [periplasm] => Pyruvate [cytosol] + N-Acetyl-D-glucosamine 6-phosphate [cytosol]
   Genes: G_PA14_04410 and G_PA14_15780 and G_PA14_57980 and G_PA14_15790

11. Pyruvate reversible transport via proton symport (periplasm)
   H+ [periplasm] + Pyruvate [periplasm] <=> H+ [cytosol] + Pyruvate [cytosol]

12. Cisaconitate transport periplasm
   Cis-Aconitate [periplasm] => Cis-Aconitate [cytosol]
   Genes: G_PA14_54540 and G_PA14_54570 and G_PA14_54550

13. Na+/Acetate symport (periplasm)
   Sodium [periplasm] + Acetate [periplasm] <=> Sodium [cytosol] + Acetate [cytosol]
   Genes: G_PA14_22350

14. Adenine transport via proton symport (reversible) (periplasm)
   H+ [periplasm] + Adenine [periplasm] <=> H+ [cytosol] + Adenine [cytosol]
   Genes: G_PA14_62440

15. 2-oxoglutarate reversible transport via symport (periplasm)
   H+ [periplasm] + 2-Oxoglutarate [periplasm] <=> H+ [cytosol] + 2-Oxoglutarate [cytosol]
   Genes: G_PA14_72960

16. L-alanine transport via ABC system (periplasm)
   ATP [cytosol] + H2O [cytosol] + L-Alanine [periplasm] => ADP [cytosol] + Phosphate [cytosol] + H+ [cytosol] + L-Alanine [cytosol]
   Genes: G_PA14_09180 or (G_PA14_09180 and G_PA14_64280)

17. D-alanyl-D-alanine (DalaDala) transport via ABC system (periplasm)
   ATP [cytosol] + H2O [cytosol] + D-Alanyl-D-alanine [periplasm] => ADP [cytosol] + Phosphate [cytosol] + H+ [cytosol] + D-Alanyl-D-alanine [cytosol]
   Genes: (G_PA14_58420 or G_PA14_58350) and G_PA14_58440 and G_PA14_58450 and G_PA14_58470 and G_PA14_58490

18. L-alanine transport in via sodium symport (periplasm)
   Sodium [periplasm] + L-Alanine [periplasm] => Sodium [cytosol] + L-Alanine [cytosol]
   Genes: G_PA14_35460

19. Allantoin transport in via proton symport (periplasm)
   H+ [periplasm] + Allantoin [periplasm] <=> H+ [cytosol] + Allantoin [cytosol]
   Genes: G_PA14_06230

20. L-arabinose transport via proton antiport (periplasm)
   H+ [periplasm] + L-Arabinose [cytosol] => H+ [cytosol] + L-Arabinose [periplasm]
   Genes: G_PA14_10750

21. L-arginine transport via ABC system (periplasm), EC 3.6.3.21, 3.6.3.-
   ATP [cytosol] + H2O [cytosol] + L-Arginine [periplasm] => ADP [cytosol] + Phosphate [cytosol] + H+ [cytosol] + L-Arginine [cytosol]
   Genes: G_PA14_26210 and G_PA14_52770 and G_PA14_52780 and G_PA14_52790

22. Arginine/ornithine antiporter (periplasm)
   Ornithine [cytosol] + L-Arginine [periplasm] <=> L-Arginine [cytosol] + Ornithine [periplasm]
   Genes: G_PA14_68300

23. Ornithine transport via ABC system (periplasm), EC 3.6.3.21, 3.6.3.-
   ATP [cytosol] + H2O [cytosol] + Ornithine [periplasm] => ADP [cytosol] + Phosphate [cytosol] + H+ [cytosol] + Ornithine [cytosol]
   Genes: (G_PA14_26210 and G_PA14_52770 and G_PA14_52780 and G_PA14_52790) or (G_PA14_68090 and G_PA14_68080 and G_PA14_68070 and G_PA14_68060)

24. L-aspartate transport via ABC system (periplasm), EC 3.6.3.21, 3.6.3.-
   ATP [cytosol] + H2O [cytosol] + L-Aspartate [periplasm] => ADP [cytosol] + Phosphate [cytosol] + H+ [cytosol] + L-Aspartate [cytosol]
   Genes: G_PA14_46910 and G_PA14_46920 and G_PA14_46950 and G_PA14_46930

25. Butanesulfonate transport via ABC system (periplasm), EC 3.6.3.-, 3.6.3.36
   ATP [cytosol] + H2O [cytosol] + Butanesulfonate [periplasm] => ADP [cytosol] + Phosphate [cytosol] + H+ [cytosol] + Butanesulfonate [cytosol]
   Genes: G_PA14_19540 and G_PA14_19580 and G_PA14_19570

26. Butyrate transport via proton symport, reversible (periplasm)
   H+ [periplasm] + Butyrate (n-C4:0) [periplasm] <=> H+ [cytosol] + Butyrate (n-C4:0) [cytosol]
   Genes: G_PA14_38610

27. L-Cysteinylglycine (Cys-Gly) transport via ABC system (periplasm)
   ATP [cytosol] + H2O [cytosol] + Cys-Gly [periplasm] => ADP [cytosol] + Phosphate [cytosol] + H+ [cytosol] + Cys-Gly [cytosol]
   Genes: (G_PA14_58420 or G_PA14_58350) and G_PA14_58440 and G_PA14_58450 and G_PA14_58470 and G_PA14_58490

28. Choline transport via ABC system (periplasm), EC 3.6.3.32
   ATP [cytosol] + H2O [cytosol] + Choline [periplasm] => ADP [cytosol] + Phosphate [cytosol] + H+ [cytosol] + Choline [cytosol]
   Genes: G_PA14_71000 and G_PA14_71020 and G_PA14_71030

29. Choline transport via proton symport (periplasm)
   H+ [periplasm] + Choline [periplasm] => H+ [cytosol] + Choline [cytosol]
   Genes: G_PA14_12990 or G_PA14_70980

30. Citrate proton symport periplasm
   H+ [periplasm] + Citrate [periplasm] => H+ [cytosol] + Citrate [cytosol]
   Genes: G_PA14_72170

31. CO2 transporter via diffusion (periplasm)
   CO2 [periplasm] <=> CO2 [cytosol]
   Genes: G_PA_s0001

32. Cytosine transport in via proton symport (periplasm)
   H+ [periplasm] + Cytosine [periplasm] => H+ [cytosol] + Cytosine [cytosol]
   Genes: G_PA14_46100 or G_PA14_67340

33. Cyanate transport via proton symport (periplasm)
   H+ [periplasm] + Cyanate [periplasm] => H+ [cytosol] + Cyanate [cytosol]
   Genes: G_PA14_32330

34. D-alanine transport in via proton symport (periplasm)
   H+ [periplasm] + D-Alanine [periplasm] => H+ [cytosol] + D-Alanine [cytosol]

35. D-arabinose transport via proton antiport (periplasm)
   H+ [periplasm] + D Arabinose [cytosol] => H+ [cytosol] + D Arabinose [periplasm]
   Genes: G_PA14_10750

36. D-lactate transport via proton symport (periplasm), EC 2.7.8.-
   H+ [periplasm] + D-Lactate [periplasm] <=> H+ [cytosol] + D-Lactate [cytosol]
   Genes: G_PA14_63080

37. Deoxy D ribose transport via proton symport periplasm
   H+ [periplasm] + Deoxyribose [periplasm] <=> H+ [cytosol] + Deoxyribose [cytosol]

38. Ethanesulfonate transport via ABC system (periplasm), EC 3.6.3.-, 3.6.3.36
   ATP [cytosol] + H2O [cytosol] + Ethanesulfonate [periplasm] => ADP [cytosol] + Phosphate [cytosol] + H+ [cytosol] + Ethanesulfonate [cytosol]
   Genes: G_PA14_19540 and G_PA14_19580 and G_PA14_19570

39. Ethanol reversible transport via diffusion (periplasm)
   Ethanol [periplasm] <=> Ethanol [cytosol]
   Genes: G_PA_s0001

40. Enterochelin transport2 via ABC system periplasm
   ATP [cytosol] + H2O [cytosol] + Enterochelin [cytosol] => ADP [cytosol] + Phosphate [cytosol] + H+ [cytosol] + Enterochelin [periplasm]

41. Enterochelin transport (secretion)
   H+ [periplasm] + Enterochelin [cytosol] => H+ [cytosol] + Enterochelin [periplasm]
   Genes: G_PA14_61170

42. Fumarate transport via proton symport (2 H) (periplasm)
   2 H+ [periplasm] + Fumarate [periplasm] => 2 H+ [cytosol] + Fumarate [cytosol]
   Genes: G_PA14_01460 or G_PA14_49130

43. Sn-glycerol-3-phosphocholine transport via ABC system (periplasm)
   ATP [cytosol] + H2O [cytosol] + Sn-Glycero-3-phosphocholine [periplasm] => ADP [cytosol] + Phosphate [cytosol] + H+ [cytosol] + Sn-Glycero-3-phosphocholine [cytosol]

44. Sn-glycerol-3-phosphoethanolamine transport via ABC system (periplasm)
   ATP [cytosol] + H2O [cytosol] + Sn-Glycero-3-phosphoethanolamine [periplasm] => ADP [cytosol] + Phosphate [cytosol] + H+ [cytosol] + Sn-Glycero-3-phosphoethanolamine [cytosol]

45. Sn-glycerol-3-phosphoglycerol transport via ABC system (periplasm)
   ATP [cytosol] + H2O [cytosol] + Glycerophosphoglycerol [periplasm] => ADP [cytosol] + Phosphate [cytosol] + H+ [cytosol] + Glycerophosphoglycerol [cytosol]

46. Sn-glycerol-3-phosphoethanolamine transport via ABC system (periplasm)
   ATP [cytosol] + H2O [cytosol] + Sn-Glycero-3-phospho-1-inositol [periplasm] => ADP [cytosol] + Phosphate [cytosol] + H+ [cytosol] + Sn-Glycero-3-phospho-1-inositol [cytosol]

47. Sn-glycerol-3-phosphoserine transport via ABC system (periplasm)
   ATP [cytosol] + H2O [cytosol] + Glycerophosphoserine [periplasm] => ADP [cytosol] + Phosphate [cytosol] + H+ [cytosol] + Glycerophosphoserine [cytosol]

48. D-galactose transport via ABC system (periplasm), EC 3.6.3.17
   ATP [cytosol] + H2O [cytosol] + D-Galactose [periplasm] => ADP [cytosol] + Phosphate [cytosol] + H+ [cytosol] + D-Galactose [cytosol]

49. D-glucose transport via ABC system (periplasm), EC 3.6.3.17
   ATP [cytosol] + H2O [cytosol] + D-Glucose [periplasm] => ADP [cytosol] + Phosphate [cytosol] + D-Glucose [cytosol] + H+ [cytosol]
   Genes: G_PA14_22980 and G_PA14_22990 and G_PA14_23000 and G_PA14_23010

50. D-gluconate transport via proton symport, reversible (periplasm)
   H+ [periplasm] + D-Gluconate [periplasm] <=> H+ [cytosol] + D-Gluconate [cytosol]
   Genes: G_PA14_34630

51. L-glutamate transport via ABC system (periplasm), EC 3.6.3.21, 3.6.3.-
   ATP [cytosol] + H2O [cytosol] + L-Glutamate [periplasm] => ADP [cytosol] + L-Glutamate [cytosol] + Phosphate [cytosol] + H+ [cytosol]
   Genes: G_PA14_46910 and G_PA14_46920 and G_PA14_46950 and G_PA14_46930

52. Glyceraldehyde facilitated diffusion (periplasm)
   D-Glyceraldehyde [periplasm] <=> D-Glyceraldehyde [cytosol]
   Genes: G_PA14_17980

53. Glycine betaine transport via ABC system (periplasm), EC 3.6.3.32
   ATP [cytosol] + H2O [cytosol] + Glycine betaine [periplasm] => ADP [cytosol] + Phosphate [cytosol] + H+ [cytosol] + Glycine betaine [cytosol]
   Genes: (G_PA14_71000 and G_PA14_71020 and G_PA14_71030) or (G_PA14_22330 and G_PA14_71000 and G_PA14_71020)

54. Glycine betaine transport via proton symport (periplasm)
   H+ [periplasm] + Glycine betaine [periplasm] => H+ [cytosol] + Glycine betaine [cytosol]

55. Sn-Glycerol 2-phosphate transport via ABC system (periplasm)
   ATP [cytosol] + H2O [cytosol] + Glycerol 2-phosphate [periplasm] => ADP [cytosol] + Phosphate [cytosol] + H+ [cytosol] + Glycerol 2-phosphate [cytosol]
   Genes: G_PA14_34390

56. Sn-Glycerol 3-phosphate transport via ABC system (periplasm), EC 3.6.3.20
   ATP [cytosol] + H2O [cytosol] + Glycerol 3-phosphate [periplasm] => ADP [cytosol] + Phosphate [cytosol] + H+ [cytosol] + Glycerol 3-phosphate [cytosol]
   Genes: G_PA14_34390

57. Glycerol transport via channel (periplasm)
   Glycerol [cytosol] <=> Glycerol [periplasm]
   Genes: G_PA14_17980

58. Glycine transport in via proton symport (periplasm)
   H+ [periplasm] + Glycine [periplasm] => H+ [cytosol] + Glycine [cytosol]
   Genes: G_PA14_54040

59. Glycine transport in via sodium symport (periplasm)
   Sodium [periplasm] + Glycine [periplasm] => Sodium [cytosol] + Glycine [cytosol]
   Genes: G_PA14_35460

60. Guanine transport in via proton symport (periplasm)
   H+ [periplasm] + Guanine [periplasm] => H+ [cytosol] + Guanine [cytosol]
   Genes: G_PA14_44950 or G_PA14_44800 or G_PA14_04610

61. H2O transport via diffusion (periplasm)
   H2O [periplasm] <=> H2O [cytosol]
   Genes: G_PA14_11660 or G_PA_s0001

62. Hydrogen transport diffusion (periplasm)
   H2 [periplasm] <=> H2 [cytosol]

63. Hexanoate transport via proton symport, reversible (periplasm)
   H+ [periplasm] + Hexanoate (n-C6:0) [periplasm] <=> H+ [cytosol] + Hexanoate (n-C6:0) [cytosol]
   Genes: G_PA14_38610

64. L-histidine reversible transport via proton symport (periplasm)
   H+ [periplasm] + L-Histidine [periplasm] <=> H+ [cytosol] + L-Histidine [cytosol]
   Genes: G_PA14_67310

65. L-homoserineserine efflux via proton symport
   H+ [periplasm] + L-Homoserine [cytosol] => H+ [cytosol] + L-Homoserine [periplasm]
   Genes: G_PA14_46700 or G_PA14_69310

66. Isocitrate transport in via proton symport
   H+ [periplasm] + Isocitrate [periplasm] <=> H+ [cytosol] + Isocitrate [cytosol]
   Genes: G_PA14_72170

67. L-isoleucine transport via ABC system (periplasm)
   ATP [cytosol] + H2O [cytosol] + L-Isoleucine [periplasm] => ADP [cytosol] + Phosphate [cytosol] + H+ [cytosol] + L-Isoleucine [cytosol]
   Genes: (G_PA14_50560 and G_PA14_50550 and G_PA14_50540 and G_PA14_50530 and G_PA14_50520) or (G_PA14_64860 and G_PA14_64870 and G_PA14_64890 and G_PA14_64900 and G_PA14_64880) or G_PA14_14100

68. L-isoleucine reversible transport via proton symport (periplasm)
   H+ [periplasm] + L-Isoleucine [periplasm] <=> H+ [cytosol] + L-Isoleucine [cytosol]
   Genes: G_PA14_39050

69. Isethionate transport via ABC system (periplasm), EC 3.6.3.-, 3.6.3.36
   ATP [cytosol] + H2O [cytosol] + Isethionic acid [periplasm] => ADP [cytosol] + Phosphate [cytosol] + H+ [cytosol] + Isethionic acid [cytosol]
   Genes: G_PA14_19540 and G_PA14_19580 and G_PA14_19570

70. Lactose transport via proton aniport (periplasm)
   H+ [periplasm] + Lactose [cytosol] => H+ [cytosol] + Lactose [periplasm]
   Genes: G_PA14_10750

71. L-cysteate transport via ABC system (periplasm), EC 3.6.3.-
   ATP [cytosol] + H2O [cytosol] + L-Cysteate [periplasm] => ADP [cytosol] + Phosphate [cytosol] + H+ [cytosol] + L-Cysteate [cytosol]
   Genes: G_PA14_34510 and G_PA14_02330 and G_PA14_12960

72. L-leucine transport via ABC system (periplasm)
   ATP [cytosol] + H2O [cytosol] + L-Leucine [periplasm] => ADP [cytosol] + Phosphate [cytosol] + H+ [cytosol] + L-Leucine [cytosol]
   Genes: (G_PA14_50560 and G_PA14_50550 and G_PA14_50540 and G_PA14_50530 and G_PA14_50520) or G_PA14_14100 or (G_PA14_64860 and G_PA14_64870 and G_PA14_64890 and G_PA14_64900 and G_PA14_64880)

73. L-leucine reversible transport via proton symport (periplasm)
   H+ [periplasm] + L-Leucine [periplasm] <=> H+ [cytosol] + L-Leucine [cytosol]
   Genes: G_PA14_39050

74. L-lactate reversible transport via proton symport (periplasm), EC 2.7.8.-
   H+ [periplasm] + L-Lactate [periplasm] <=> H+ [cytosol] + L-Lactate [cytosol]
   Genes: G_PA14_63080

75. Malate transport via proton symport (2 H) (periplasm)
   2 H+ [periplasm] + L-Malate [periplasm] => 2 H+ [cytosol] + L-Malate [cytosol]
   Genes: G_PA14_01460 or G_PA14_49130

76. Maltohexaose transport via ABC system (periplasm), EC 3.6.3.-
   ATP [cytosol] + H2O [cytosol] + Maltohexaose [periplasm] => ADP [cytosol] + Phosphate [cytosol] + H+ [cytosol] + Maltohexaose [cytosol]
   Genes: G_PA14_34370

77. Methanol reversible transport via diffusion (periplasm)
   Methanol [periplasm] <=> Methanol [cytosol]
   Genes: G_PA_s0001

78. Methanesulfonate transport via ABC system (periplasm), EC 3.6.3.-, 3.6.3.36
   ATP [cytosol] + H2O [cytosol] + Methanesulfonate [periplasm] => ADP [cytosol] + Phosphate [cytosol] + H+ [cytosol] + Methanesulfonate [cytosol]
   Genes: G_PA14_19540 and G_PA14_19580 and G_PA14_19570

79. Ammonium transport out via K+ antiport (periplasm)
   Ammonium [periplasm] + Potassium [cytosol] => Ammonium [cytosol] + Potassium [periplasm]
   Genes: G_PA14_69795 or G_PA14_24780

80. Oxaloacetate transport via proton symport 2 H  periplasm
   2 H+ [periplasm] + Oxaloacetate [periplasm] => 2 H+ [cytosol] + Oxaloacetate [cytosol]
   Genes: G_PA14_49130 or G_PA14_01460

81. Orotate transport via proton symport (2 H) (periplasm)
   2 H+ [periplasm] + Orotate [periplasm] => 2 H+ [cytosol] + Orotate [cytosol]
   Genes: G_PA14_01460 or G_PA14_49130

82. Phosphatidate transport via ABC system (n-C12:0, periplasm), EC 3.6.3.-
   ATP [cytosol] + H2O [cytosol] + 1,2-didodecanoyl-sn-glycerol 3-phosphate [cytosol] => ADP [cytosol] + Phosphate [cytosol] + H+ [cytosol] + 1,2-didodecanoyl-sn-glycerol 3-phosphate [periplasm]
   Genes: G_PA14_66080

83. Phosphatidate transport via ABC system (n-C14:0, periplasm), EC 3.6.3.-
   ATP [cytosol] + H2O [cytosol] + 1,2-ditetradecanoyl-sn-glycerol 3-phosphate [cytosol] => ADP [cytosol] + Phosphate [cytosol] + H+ [cytosol] + 1,2-ditetradecanoyl-sn-glycerol 3-phosphate [periplasm]
   Genes: G_PA14_66080

84. Phosphatidate transport via ABC system (n-C14:1, periplasm), EC 3.6.3.-
   ATP [cytosol] + H2O [cytosol] + 1,2-ditetradec-7-enoyl-sn-glycerol 3-phosphate [cytosol] => ADP [cytosol] + Phosphate [cytosol] + H+ [cytosol] + 1,2-ditetradec-7-enoyl-sn-glycerol 3-phosphate [periplasm]
   Genes: G_PA14_66080

85. Phosphatidate transport via ABC system (n-C16:0, periplasm), EC 3.6.3.-
   ATP [cytosol] + H2O [cytosol] + 1,2-dihexadecanoyl-sn-glycerol 3-phosphate [cytosol] => ADP [cytosol] + Phosphate [cytosol] + H+ [cytosol] + 1,2-dihexadecanoyl-sn-glycerol 3-phosphate [periplasm]
   Genes: G_PA14_66080

86. Phosphatidate transport via ABC system (n-C16:1, periplasm), EC 3.6.3.-
   ATP [cytosol] + H2O [cytosol] + 1,2-dihexadec-9-enoyl-sn-glycerol 3-phosphate [cytosol] => ADP [cytosol] + Phosphate [cytosol] + H+ [cytosol] + 1,2-dihexadec-9-enoyl-sn-glycerol 3-phosphate [periplasm]
   Genes: G_PA14_66080

87. Phosphatidate transport via ABC system (n-C18:0, periplasm), EC 3.6.3.-
   ATP [cytosol] + H2O [cytosol] + 1,2-dioctadecanoyl-sn-glycerol 3-phosphate [cytosol] => ADP [cytosol] + Phosphate [cytosol] + H+ [cytosol] + 1,2-dioctadecanoyl-sn-glycerol 3-phosphate [periplasm]
   Genes: G_PA14_66080

88. Phosphatidate transport via ABC system (n-C18:1, periplasm), EC 3.6.3.-
   ATP [cytosol] + H2O [cytosol] + 1,2-dioctadec-11-enoyl-sn-glycerol 3-phosphate [cytosol] => ADP [cytosol] + Phosphate [cytosol] + H+ [cytosol] + 1,2-dioctadec-11-enoyl-sn-glycerol 3-phosphate [periplasm]
   Genes: G_PA14_66080

89. Phosphatidylethanolamine transport via ABC system (n-C12:0, periplasm), EC 3.6.3.-
   ATP [cytosol] + H2O [cytosol] + Phosphatidylethanolamine (didodecanoyl, n-C12:0) [cytosol] => ADP [cytosol] + Phosphate [cytosol] + H+ [cytosol] + Phosphatidylethanolamine (didodecanoyl, n-C12:0) [periplasm]
   Genes: G_PA14_66080

90. Phosphatidylethanolamine transport via ABC system (n-C14:0, periplasm)
   ATP [cytosol] + H2O [cytosol] + Phosphatidylethanolamine (ditetradecanoyl, n-C14:0) [cytosol] => ADP [cytosol] + Phosphate [cytosol] + H+ [cytosol] + Phosphatidylethanolamine (ditetradecanoyl, n-C14:0) [periplasm]
   Genes: G_PA14_22440 or G_PA14_49970